One subsystem of AGORA2 Staphylococcus aureus M1275, a genome-scale metabolic model of Staphylococcus aureus M1275, version 2.01: 8 reactions and 8 genes.

1. 4-hydroxy-tetrahydrodipicolinate synthase
   L-Aspartate 4-semialdehyde + Pyruvate ⇌ 4-hydroxy-tetrahydrodipicolinate + Water + proton  (cytosol)
   Genes: 1169272.3.1344.peg

2. 4-hydroxy-tetrahydrodipicolinate reductase
   4-hydroxy-tetrahydrodipicolinate + proton + Nicotinamide adenine dinucleotide - reduced ⇌ Water + Nicotinamide adenine dinucleotide + 2,3,4,5-Tetrahydrodipicolinate  (cytosol)
   Genes: 1169272.3.1345.peg

3. L,L-diaminopimelate aminotransferase (irreversible)
   L-glutamate + Water + proton + 2,3,4,5-Tetrahydrodipicolinate → LL-2,6-Diaminoheptanedioate + 2-Oxoglutarate  (cytosol)
   Genes: 1169272.3.1346.peg

4. diaminopimelate epimerase, EC 5.1.1.7
   LL-2,6-Diaminoheptanedioate ⇌ meso-2,6-Diaminoheptanedioate  (cytosol)
   Genes: WWI_RS10880
   MetaNetX MNXR1432

5. diaminopimelate decarboxylase, EC 4.1.1.20
   meso-2,6-Diaminoheptanedioate + proton → Carbon dioxide + L-lysine  (cytosol)
   Genes: 1169272.3.1632_21.peg
   MetaNetX MNXR1430

6. lysine decarboxylase, EC 4.1.1.18
   proton + L-lysine → 1,5-Diaminopentane + Carbon dioxide  (cytosol)
   Genes: WWI_RS06080
   MetaNetX MNXR3346

7. Acetyl-L,L-diaminopimelate aminotransferase, EC 2.6.1.-
   2-Oxoglutarate + N6-Acetyl-LL-2,6-diaminoheptanedioate ⇌ N Acetyl L 2 amino 6 oxopimelate + L-glutamate  (cytosol)
   Genes: 1169272.3.1347.peg
   MetaNetX MNXR36038

8. N-acetyl-L,L-diaminopimelate deacetylase irreversible
   Water + N6-Acetyl-LL-2,6-diaminoheptanedioate → LL-2,6-Diaminoheptanedioate + Acetate  (cytosol)
   Genes: 1169272.3.1348_18.peg

Subsystem: Lysine metabolism